AGORA2 Prevotella veroralis DSM 19559: Glycerophospholipid metabolism
Organism: Prevotella veroralis DSM 19559
87 reactions and 10 genes.
Reactions are grouped by the subsystem they have in other AGORA2 strains.

- 1-acyl-sn-glycerol 3-phosphate(2-) + Dodecanoyl-ACP (n-C12:0ACP) => acyl carrier protein + 1,2-didodecanoyl-sn-glycerol 3-phosphate in the cytoplasm. 1-tetradecanoyl-sn-glycerol 3-phosphate O-acyltransferase (n-C12:0) (EC 2.3.1.51), encoded by g.29670.CDS.34.
- 2-methylbutanoyl-CoA(4-) + acyl carrier protein <=> 2-methylbutanoyl-ACP,2-methylbutyryl-ACP + CoA in the cytoplasm. 2-methylbutanoyl-CoA[acyl-carrier-protein] transferase (EC 2.3.1.180), encoded by g.29670.CDS.2105.
- 14-methyl-hexa-decanoyl-ACP + CoA <=> acyl carrier protein + fa12coa,Anteiso-C17:0 CoA Anteisoheptadecanoyl-CoA in the cytoplasm. 14-methyl-hexa-decanoyl-ACP[acyl-carrier-protein] transferase (EC 2.3.1.180), encoded by g.29670.CDS.2105.
- 12-methyl-tetra-decanoyl-ACP + CoA <=> acyl carrier protein + fa4coa,Anteiso-C15:0 CoA Anteisopentadecanoyl-CoA in the cytoplasm. 12-methyl-tetra-decanoyl-ACP[acyl-carrier-protein] transferase (EC 2.3.1.180), encoded by g.29670.CDS.2105.
- acyl carrier protein + isobutyryl-CoA(4-) <=> 2-methylpropionyl-ACP,isobutyryl-ACP + CoA in the cytoplasm. 2-methylpropionyl-CoA[acyl-carrier-protein] transferase (EC 2.3.1.180), encoded by g.29670.CDS.2105.
- 14-methyl-pentadecanoyl-ACP + CoA <=> acyl carrier protein + fa6coa,Iso-C16:0 CoA Isohexadecanoyl-CoA in the cytoplasm. 14-methyl-pentadecanoyl-ACP[acyl-carrier-protein] transferase (EC 2.3.1.180), encoded by g.29670.CDS.2105.
- 15-methyl-hexa-decanoyl-ACP + CoA <=> acyl carrier protein + fa11coa, Iso-C17:0 CoA Isoheptadecanoyl-CoA in the cytoplasm. 15-methyl-hexa-decanoyl-ACP[acyl-carrier-protein] transferase (EC 2.3.1.180), encoded by g.29670.CDS.2105.
- 13-methyl-tetra-decanoyl-ACP + CoA <=> acyl carrier protein + fa3coa,Iso-C15:0 CoA Isopentadecanoyl-CoA in the cytoplasm. 13-methyl-tetra-decanoyl-ACP[acyl-carrier-protein] transferase (EC 2.3.1.180), encoded by g.29670.CDS.2105.
- 12-methyl-tridecanoyl-ACP + CoA <=> acyl carrier protein + fa1coa,Iso-C14:0 CoA Isotetradecanoyl-CoA in the cytoplasm. 12-methyl-tridecanoyl-ACP[acyl-carrier-protein] transferase (EC 2.3.1.180), encoded by g.29670.CDS.2105.
- acyl carrier protein + Isovaleryl-CoA <=> 3-methylbutanoyl-ACP,isovaleryl-ACP + CoA in the cytoplasm. 3-methylbutanoyl-CoA[acyl-carrier-protein] transferase (EC 2.3.1.180), encoded by g.29670.CDS.2105.
- CoA + Palmitoyl-ACP (n-C16:0ACP) <=> acyl carrier protein + Palmitoyl-CoA (n-C16:0CoA) in the cytoplasm. hexadecanoyl-ACP[acyl-carrier-protein] transferase (EC 2.3.1.180), encoded by g.29670.CDS.2105.
- CoA + Octadecanoyl-ACP (n-C18:0ACP) <=> acyl carrier protein + Stearoyl-CoA (n-C18:0CoA) in the cytoplasm. stearyl-ACP[acyl-carrier-protein] transferase (EC 2.3.1.180), encoded by g.29670.CDS.2105.
- CoA + Myristoyl-ACP (n-C14:0ACP) <=> acyl carrier protein + Tetradecanoyl-CoA (n-C14:0CoA) in the cytoplasm. tetradecanoyl-ACP[acyl-carrier-protein] transferase (EC 2.3.1.180), encoded by g.29670.CDS.2105.
- 1-tetradecanoyl-sn-glycerol 3-phosphate + Tetradecanoyl-CoA (n-C14:0CoA) => CoA + 1,2-ditetradecanoyl-sn-glycerol 3-phosphate in the cytoplasm. myristoyl-1-acylglycerol-3-phosphate O-acyltransferase (EC 2.3.1.51), encoded by g.29670.CDS.34.
- CTP + H+ + 1,2-ditetradecanoyl-sn-glycerol 3-phosphate => CDP-1,2-ditetradecanoylglycerol + Diphosphate in the cytoplasm. CDP-diacylglycerol synthetase (n-C14:0) (EC 2.7.7.41), encoded by g.29670.CDS.1118.
- CDP-1,2-ditetradecanoylglycerol + L-serine => CMP + H+ + phosphatidylserine (ditetradecanoyl, n-C14:0) in the cytoplasm. Phosphatidylserine syntase (n-C14:0) (EC 2.7.8.8), encoded by g.29670.CDS.1722.
- H+ + phosphatidylserine (ditetradecanoyl, n-C14:0) => CO2 + phosphatidylethanolamine (ditetradecanoyl, n-C14:0) in the cytoplasm. Phosphatidylserine decarboxylase (n-C14:0) (EC 4.1.1.65), encoded by g.29670.CDS.1600.
- 1-octadecanoyl-sn-glycerol 3-phosphate + Stearoyl-CoA (n-C18:0CoA) => CoA + 1,2-dioctadecanoyl-sn-glycerol 3-phosphate in the cytoplasm. stearoyl-1-acylglycerol-3-phosphate O-acyltransferase (EC 2.3.1.51), encoded by g.29670.CDS.34.
- H+ + 1,2-dioctadecanoyl-sn-glycerol 3-phosphate + Phosphatidylglycerol (dioctadecanoyl, n-C18:0) => cardiolipin (tetraoctadecanoyl, n-C18:0) + H2O in the cytoplasm. cardiolipin hydrolase periplasm n C18 0, no gene assigned.
- 2 Phosphatidylglycerol (dioctadecanoyl, n-C18:0) <=> cardiolipin (tetraoctadecanoyl, n-C18:0) + Glycerol in the cytoplasm. stearoyl-cardiolipin synthase (EC 2.7.8.-), encoded by g.29670.CDS.269 or g.29670.CDS.2456.
- 2 Phosphatidylglycerol (ditetradecanoyl, n-C14:0) <=> cardiolipin (tetratetradecanoyl, n-C14:0) + Glycerol in the cytoplasm. myristoyl-cardiolipin synthase (EC 2.7.8.-), encoded by g.29670.CDS.269 or g.29670.CDS.2456.
- 2 Phosphatidylglycerol (dihexadecanoyl, n-C16:0) <=> cardiolipin (tetrahexadecanoyl, n-C16:0) + Glycerol in the cytoplasm. palmitoyl-cardiolipin synthase (EC 2.7.8.-), encoded by g.29670.CDS.269 or g.29670.CDS.2456.
- 2 Phosphatidylglycerol (12-methyl-tetradecanoyl, anteiso-C15) <=> cardiolipin (12-methyl-tetradecanoyl, anteiso-C15) + Glycerol in the cytoplasm. anteisopentadecanoyl-cardiolipin synthase (EC 2.7.8.-), encoded by g.29670.CDS.269 or g.29670.CDS.2456.
- 2 Phosphatidylglycerol (14-methyl-hexadecanoyl, anteiso-C17) <=> cardiolipin (14-methyl-hexadecanoyl, anteiso-C17) + Glycerol in the cytoplasm. anteisoheptadecanoyl-cardiolipin synthase (EC 2.7.8.-), encoded by g.29670.CDS.269 or g.29670.CDS.2456.
- 2 Phosphatidylglycerol (12-methyltridecanoyl, iso-C14) <=> cardiolipin (12-methyl-tridecanoyl, iso-C14) + Glycerol in the cytoplasm. isotetradecanoyl-cardiolipin synthase (EC 2.7.8.-), encoded by g.29670.CDS.2456 or g.29670.CDS.269.
- 2 Phosphatidylglycerol (13-methyltetradecanoyl, iso-C15) <=> cardiolipin (13-methyl-tetradecanoyl, iso-C15) + Glycerol in the cytoplasm. isopentadecanoyl-cardiolipin synthase (EC 2.7.8.-), encoded by g.29670.CDS.2456 or g.29670.CDS.269.
- 2 Phosphatidylglycerol (14-methylpentadecanoyl, iso-C16) <=> cardiolipin (14-methyl-pentadecanoyl, iso-C16) + Glycerol in the cytoplasm. isohexadecanoyl-cardiolipin synthase (EC 2.7.8.-), encoded by g.29670.CDS.269 or g.29670.CDS.2456.
- 2 Phosphatidylglycerol (15-methyl-hexadecanoyl, iso-C17) <=> cardiolipin (15-methyl-hexadecanoyl, iso-C17) + Glycerol in the cytoplasm. isoheptadecanoyl-cardiolipin synthase (EC 2.7.8.-), encoded by g.29670.CDS.269 or g.29670.CDS.2456.
- CTP + H+ + 1,2-dioctadecanoyl-sn-glycerol 3-phosphate => CDP-1,2-dioctadecanoylglycerol + Diphosphate in the cytoplasm. CDP-diacylglycerol synthetase (n-C18:0) (EC 2.7.7.41), encoded by g.29670.CDS.1118.
- CDP-1,2-dioctadecanoylglycerol + L-serine => CMP + H+ + phosphatidylserine (dioctadecanoyl, n-C18:0) in the cytoplasm. Phosphatidylserine syntase (n-C18:0) (EC 2.7.8.8), encoded by g.29670.CDS.1722.
- H+ + phosphatidylserine (dioctadecanoyl, n-C18:0) => CO2 + phosphatidylethanolamine (dioctadecanoyl, n-C18:0) in the cytoplasm. Phosphatidylserine decarboxylase (n-C18:0) (EC 4.1.1.65), encoded by g.29670.CDS.1600.
- 1-hexadecanoyl-sn-glycerol 3-phosphate + Palmitoyl-CoA (n-C16:0CoA) => CoA + 1,2-dihexadecanoyl-sn-glycerol 3-phosphate in the cytoplasm. palmitoyl-1-acylglycerol-3-phosphate O-acyltransferase (EC 2.3.1.51), encoded by g.29670.CDS.34.
- CTP + H+ + 1,2-dihexadecanoyl-sn-glycerol 3-phosphate => CDP-1,2-dihexadecanoylglycerol + Diphosphate in the cytoplasm. CDP-diacylglycerol synthetase (n-C16:0) (EC 2.7.7.41), encoded by g.29670.CDS.1118.
- CDP-1,2-dihexadecanoylglycerol + L-serine => CMP + H+ + phosphatidylserine (dihexadecanoyl, n-C16:0) in the cytoplasm. Phosphatidylserine syntase (n-C16:0) (EC 2.7.8.8), encoded by g.29670.CDS.1722.
- H+ + phosphatidylserine (dihexadecanoyl, n-C16:0) => CO2 + phosphatidylethanolamine (dihexadecanoyl, n-C16:0) in the cytoplasm. Phosphatidylserine decarboxylase (n-C16:0) (EC 4.1.1.65), encoded by g.29670.CDS.1600.
- 1-isotetradecanoyl-sn-glycerol 3-phosphate (12-methyl-tridecanoyl, iso-C14) + fa1coa,Iso-C14:0 CoA Isotetradecanoyl-CoA => CoA + H+ + 1,2-diisotetradecanoyl-sn-glycerol 3-phosphate (12-methyl-tridecanoyl, iso-C14) in the cytoplasm. isotetradecanoyl-1-acylglycerol-3-phosphate O-acyltransferase (EC 2.3.1.51), encoded by g.29670.CDS.34.
- CTP + H+ + 1,2-diisotetradecanoyl-sn-glycerol 3-phosphate (12-methyl-tridecanoyl, iso-C14) => CDP-1,2-diisotetradecanoylglycerol (12-methyl-tridecanoyl, iso-C14) + Diphosphate in the cytoplasm. isotetradecanoyl-phosphatidate cytidylyltransferase (EC 2.7.7.41), encoded by g.29670.CDS.1118.
- CDP-1,2-diisotetradecanoylglycerol (12-methyl-tridecanoyl, iso-C14) + L-serine => CMP + H+ + Phosphatidylserine (12-methyl-tridecanoyl, iso-C14) in the cytoplasm. isotetradecanoyl-CDPdiacylglycerol-serine O-phosphatidyltransferase (EC 2.7.8.8), encoded by g.29670.CDS.1722.
- H+ + Phosphatidylserine (12-methyl-tridecanoyl, iso-C14) => CO2 + Phosphatidylethanolamine (12-methyl-tridecanoyl, iso-C14) in the cytoplasm. isotetradecanoyl-phosphatidylserine decarboxylase (EC 4.1.1.65), encoded by g.29670.CDS.1600.
- 1-isopentadecanoyl-sn-glycerol 3-phosphate (13-methyl-tetradecanoyl, iso-C15) + fa3coa,Iso-C15:0 CoA Isopentadecanoyl-CoA => CoA + H+ + 1,2-diisopentadecanoyl-sn-glycerol 3-phosphate (13-methyl-tetradecanoyl, iso-C15) in the cytoplasm. isopentadecanoyl-1-acylglycerol-3-phosphate O-acyltransferase (EC 2.3.1.51), encoded by g.29670.CDS.34.
- CTP + H+ + 1,2-diisopentadecanoyl-sn-glycerol 3-phosphate (13-methyl-tetradecanoyl, iso-C15) => CDP-1,2-diisopentadecanoylglycerol (13-methyl-tetradecanoyl, iso-C15) + Diphosphate in the cytoplasm. isopentadecanoyl-phosphatidate cytidylyltransferase (EC 2.7.7.41), encoded by g.29670.CDS.1118.
- CDP-1,2-diisopentadecanoylglycerol (13-methyl-tetradecanoyl, iso-C15) + L-serine => CMP + H+ + Phosphatidylserine (13-methyl-tetradecanoyl, iso-C15) in the cytoplasm. isopentadecanoyl-CDPdiacylglycerol-serine O-phosphatidyltransferase (EC 2.7.8.8), encoded by g.29670.CDS.1722.
- H+ + Phosphatidylserine (13-methyl-tetradecanoyl, iso-C15) => CO2 + Phosphatidylethanolamine (13-methyl-tetradecanoyl, iso-C15) in the cytoplasm. isopentadecanoyl-phosphatidylserine decarboxylase (EC 4.1.1.65), encoded by g.29670.CDS.1600.
- 1-isoheptadecanoyl-sn-glycerol 3-phosphate (15-methyl-hexadecanoyl, iso-C17) + fa11coa, Iso-C17:0 CoA Isoheptadecanoyl-CoA => CoA + 1,2-diisoheptadecanoyl-sn-glycerol 3-phosphate (15-methyl-hexadecanoyl, iso-C17) in the cytoplasm. isoheptadecanoyl-1-acylglycerol-3-phosphate O-acyltransferase (EC 2.3.1.51), encoded by g.29670.CDS.34.
- CTP + H+ + 1,2-diisoheptadecanoyl-sn-glycerol 3-phosphate (15-methyl-hexadecanoyl, iso-C17) => CDP-1,2-diisoheptadecanoylglycerol (15-methyl-hexadecanoyl, iso-C17) + Diphosphate in the cytoplasm. isoheptadecanoyl-phosphatidate cytidylyltransferase (EC 2.7.7.41), encoded by g.29670.CDS.1118.
- CDP-1,2-diisoheptadecanoylglycerol (15-methyl-hexadecanoyl, iso-C17) + Glycerol 3-phosphate => CMP + H+ + Phosphatidylglycerophosphate (15-methyl-hexadecanoyl, iso-C17) in the cytoplasm. isoheptadecanoyl-CDPdiacylglycerolsn-glycerol-3-phosphate 3-phosphatidyltransferase (EC 2.7.8.5), no gene assigned.
- H2O + Phosphatidylglycerophosphate (15-methyl-hexadecanoyl, iso-C17) => Phosphatidylglycerol (15-methyl-hexadecanoyl, iso-C17) + phosphate in the cytoplasm. isoheptadecanoyl-Phosphatidylglycerophosphate phosphohydrolase (EC 3.1.3.27), no gene assigned.
- CDP-1,2-diisoheptadecanoylglycerol (15-methyl-hexadecanoyl, iso-C17) + L-serine => CMP + H+ + Phosphatidylserine (15-methyl-hexadecanoyl, iso-C17) in the cytoplasm. isoheptadecanoyl-CDPdiacylglycerol-serine O-phosphatidyltransferase (EC 2.7.8.8), encoded by g.29670.CDS.1722.
- H+ + Phosphatidylserine (15-methyl-hexadecanoyl, iso-C17) => CO2 + Phosphatidylethanolamine (15-methyl-hexadecanoyl, iso-C17) in the cytoplasm. isoheptadecanoyl-phosphatidylserine decarboxylase (EC 4.1.1.65), encoded by g.29670.CDS.1600.
- Glycerol 3-phosphate + fa11coa, Iso-C17:0 CoA Isoheptadecanoyl-CoA => 1-isoheptadecanoyl-sn-glycerol 3-phosphate (15-methyl-hexadecanoyl, iso-C17) + CoA in the cytoplasm. isoheptadecanoyl-glycerol-3-phosphate O-acyltransferase (EC 2.3.1.15), no gene assigned.
- 1-isohexadecanoyl-sn-glycerol 3-phosphate (14-methyl-pentadecanoyl, iso-C16) + fa6coa,Iso-C16:0 CoA Isohexadecanoyl-CoA => CoA + H+ + 1,2-diisohexadecanoyl-sn-glycerol 3-phosphate (14-methyl-pentadecanoyl, iso-C16) in the cytoplasm. isohexadecanoyl-1-acylglycerol-3-phosphate O-acyltransferase (EC 2.3.1.51), encoded by g.29670.CDS.34.
- CTP + H+ + 1,2-diisohexadecanoyl-sn-glycerol 3-phosphate (14-methyl-pentadecanoyl, iso-C16) => CDP-1,2-diisohexadecanoylglycerol (14-methyl-pentadecanoyl, iso-C16) + Diphosphate in the cytoplasm. isohexadecanoyl-phosphatidate cytidylyltransferase (EC 2.7.7.41), encoded by g.29670.CDS.1118.
- CDP-1,2-diisohexadecanoylglycerol (14-methyl-pentadecanoyl, iso-C16) + L-serine => CMP + H+ + Phosphatidylserine (14-methyl-pentadecanoyl, iso-C16) in the cytoplasm. isohexadecanoyl-CDPdiacylglycerol-serine O-phosphatidyltransferase (EC 2.7.8.8), encoded by g.29670.CDS.1722.
- H+ + Phosphatidylserine (14-methyl-pentadecanoyl, iso-C16) => CO2 + Phosphatidylethanolamine (14-methyl-pentadecanoyl, iso-C16) in the cytoplasm. isohexadecanoyl-phosphatidylserine decarboxylase (EC 4.1.1.65), encoded by g.29670.CDS.1600.
- 1-anteisopentadecanoyl-sn-glycerol 3-phosphate (12-methyl-tetradecanoyl, anteiso-C15) + fa4coa,Anteiso-C15:0 CoA Anteisopentadecanoyl-CoA => CoA + H+ + 1,2-dianteisopentadecanoyl-sn-glycerol 3-phosphate (12-methyl-tetradecanoyl, anteiso-C15) in the cytoplasm. anteisopentadecanoyl-1-acylglycerol-3-phosphate O-acyltransferase (EC 2.3.1.51), encoded by g.29670.CDS.34.
- CTP + H+ + 1,2-dianteisopentadecanoyl-sn-glycerol 3-phosphate (12-methyl-tetradecanoyl, anteiso-C15) => CDP-1,2-dianteisopentadecanoylglycerol (12-methyl-tetradecanoyl, anteiso-C15) + Diphosphate in the cytoplasm. anteisopentadecanoyl-phosphatidate cytidylyltransferase (EC 2.7.7.41), encoded by g.29670.CDS.1118.
- CDP-1,2-dianteisopentadecanoylglycerol (12-methyl-tetradecanoyl, anteiso-C15) + L-serine => CMP + H+ + Phosphatidylserine (12-methyl-tetradecanoyl, anteiso-C15) in the cytoplasm. anteisopentadecanoyl-CDPdiacylglycerol-serine O-phosphatidyltransferase (EC 2.7.8.8), encoded by g.29670.CDS.1722.
- H+ + Phosphatidylserine (12-methyl-tetradecanoyl, anteiso-C15) => CO2 + Phosphatidylethanolamine (12-methyl-tetradecanoyl, anteiso-C15) in the cytoplasm. anteisopentadecanoyl-phosphatidylserine decarboxylase (EC 4.1.1.65), encoded by g.29670.CDS.1600.
- 1-anteisoheptadecanoyl-sn-glycerol 3-phosphate (14-methyl-hexadecanoyl, anteiso-C17) + fa12coa,Anteiso-C17:0 CoA Anteisoheptadecanoyl-CoA => CoA + 1,2-dianteisoheptadecanoyl-sn-glycerol 3-phosphate (14-methyl-hexadecanoyl, anteiso-C17) in the cytoplasm. anteisoheptadecanoyl-1-acylglycerol-3-phosphate O-acyltransferase (EC 2.3.1.51), encoded by g.29670.CDS.34.
- CTP + H+ + 1,2-dianteisoheptadecanoyl-sn-glycerol 3-phosphate (14-methyl-hexadecanoyl, anteiso-C17) => CDP-1,2-dianteisoheptadecanoylglycerol (14-methyl-hexadecanoyl, anteiso-C17) + Diphosphate in the cytoplasm. anteisoheptadecanoyl-phosphatidate cytidylyltransferase (EC 2.7.7.41), encoded by g.29670.CDS.1118.
- CDP-1,2-dianteisoheptadecanoylglycerol (14-methyl-hexadecanoyl, anteiso-C17) + Glycerol 3-phosphate => CMP + H+ + Phosphatidylglycerophosphate (14-methyl-hexadecanoyl, anteiso-C17) in the cytoplasm. anteisoheptadecanoyl-CDPdiacylglycerolsn-glycerol-3-phosphate 3-phosphatidyltransferase (EC 2.7.8.5), no gene assigned.
- H2O + Phosphatidylglycerophosphate (14-methyl-hexadecanoyl, anteiso-C17) => Phosphatidylglycerol (14-methyl-hexadecanoyl, anteiso-C17) + phosphate in the cytoplasm. anteisoheptadecanoyl-Phosphatidylglycerophosphate phosphohydrolase (EC 3.1.3.27), no gene assigned.
- CDP-1,2-dianteisoheptadecanoylglycerol (14-methyl-hexadecanoyl, anteiso-C17) + L-serine => CMP + H+ + Phosphatidylserine (14-methyl-hexadecanoyl, anteiso-C17) in the cytoplasm. anteisoheptadecanoyl-CDPdiacylglycerol-serine O-phosphatidyltransferase (EC 2.7.8.8), encoded by g.29670.CDS.1722.
- H+ + Phosphatidylserine (14-methyl-hexadecanoyl, anteiso-C17) => CO2 + Phosphatidylethanolamine (14-methyl-hexadecanoyl, anteiso-C17) in the cytoplasm. anteisoheptadecanoyl-phosphatidylserine decarboxylase (EC 4.1.1.65), encoded by g.29670.CDS.1600.
- fa12coa,Anteiso-C17:0 CoA Anteisoheptadecanoyl-CoA + Glycerol 3-phosphate => 1-anteisoheptadecanoyl-sn-glycerol 3-phosphate (14-methyl-hexadecanoyl, anteiso-C17) + CoA in the cytoplasm. anteisoheptadecanoyl-glycerol-3-phosphate O-acyltransferase (EC 2.3.1.15), no gene assigned.
- CTP + H+ + 1,2-didodecanoyl-sn-glycerol 3-phosphate => CDP-1,2-didodecanoylglycerol + Diphosphate in the cytoplasm. CDP-diacylglycerol synthetase (n-C12:0) (EC 2.7.7.41), encoded by g.29670.CDS.1118.
- CDP-1,2-didodecanoylglycerol + L-serine => CMP + H+ + phosphatidylserine (didodecanoyl, n-C12:0) in the cytoplasm. Phosphatidylserine syntase (n-C12:0) (EC 2.7.8.8), encoded by g.29670.CDS.1722.
- H+ + phosphatidylserine (didodecanoyl, n-C12:0) => CO2 + phosphatidylethanolamine (didodecanoyl, n-C12:0) in the cytoplasm. Phosphatidylserine decarboxylase (n-C12:0) (EC 4.1.1.65), encoded by g.29670.CDS.1600.
- 1-tetradecanoyl-sn-glycerol 3-phosphate + Myristoyl-ACP (n-C14:0ACP) => acyl carrier protein + 1,2-ditetradecanoyl-sn-glycerol 3-phosphate in the cytoplasm. 1-tetradecanoyl-sn-glycerol 3-phosphate O-acyltransferase (n-C14:0) (EC 2.3.1.51), encoded by g.29670.CDS.34.
- 1-tetradec-7-enoyl-sn-glycerol 3-phosphate + cis-tetradec-7-enoyl-[acyl-carrier protein] (n-C14:1) => acyl carrier protein + 1,2-ditetradec-7-enoyl-sn-glycerol 3-phosphate in the cytoplasm. 1-tetradec-7-enoyl-sn-glycerol 3-phosphate O-acyltransferase (n-C14:1) (EC 2.3.1.51), encoded by g.29670.CDS.34.
- CTP + H+ + 1,2-ditetradec-7-enoyl-sn-glycerol 3-phosphate => CDP-1,2-ditetradec-7-enoylglycerol + Diphosphate in the cytoplasm. CDP-diacylglycerol synthetase (n-C14:1) (EC 2.7.7.41), encoded by g.29670.CDS.1118.
- CDP-1,2-ditetradec-7-enoylglycerol + L-serine => CMP + H+ + phosphatidylserine (ditetradec-7-enoyl, n-C14:1) in the cytoplasm. Phosphatidylserine syntase (n-C14:1) (EC 2.7.8.8), encoded by g.29670.CDS.1722.
- H+ + phosphatidylserine (ditetradec-7-enoyl, n-C14:1) => CO2 + phosphatidylethanolamine (ditetradec-7-enoyl, n-C14:1) in the cytoplasm. Phosphatidylserine decarboxylase (n-C14:1) (EC 4.1.1.65), encoded by g.29670.CDS.1600.
- 1-hexadecanoyl-sn-glycerol 3-phosphate + Palmitoyl-ACP (n-C16:0ACP) => acyl carrier protein + 1,2-dihexadecanoyl-sn-glycerol 3-phosphate in the cytoplasm. 1-hexadecanoyl-sn-glycerol 3-phosphate O-acyltransferase (n-C16:0) (EC 2.3.1.51), encoded by g.29670.CDS.34.
- 1-hexadec-9-enoyl-sn-glycerol 3-phosphate + cis-hexadec-9-enoyl-[acyl-carrier protein] (n-C16:1) => acyl carrier protein + 1,2-dihexadec-9-enoyl-sn-glycerol 3-phosphate in the cytoplasm. 1-hexadec-7-enoyl-sn-glycerol 3-phosphate O-acyltransferase (n-C16:1) (EC 2.3.1.51), encoded by g.29670.CDS.34.
- CTP + H+ + 1,2-dihexadec-9-enoyl-sn-glycerol 3-phosphate => CDP-1,2-dihexadec-9-enoylglycerol + Diphosphate in the cytoplasm. CDP-diacylglycerol synthetase (n-C16:1) (EC 2.7.7.41), encoded by g.29670.CDS.1118.
- CDP-1,2-dihexadec-9-enoylglycerol + L-serine => CMP + H+ + phosphatidylserine (dihexadec-9-enoyl, n-C16:1) in the cytoplasm. Phosphatidylserine syntase (n-C16:1) (EC 2.7.8.8), encoded by g.29670.CDS.1722.
- H+ + phosphatidylserine (dihexadec-9-enoyl, n-C16:1) => CO2 + phosphatidylethanolamine (dihexadec-9enoyl, n-C16:1) in the cytoplasm. Phosphatidylserine decarboxylase (n-C16:1) (EC 4.1.1.65), encoded by g.29670.CDS.1600.
- 1-octadecanoyl-sn-glycerol 3-phosphate + Octadecanoyl-ACP (n-C18:0ACP) => acyl carrier protein + 1,2-dioctadecanoyl-sn-glycerol 3-phosphate in the cytoplasm. 1-octadecanoyl-sn-glycerol 3-phosphate O-acyltransferase (n-C18:0) (EC 2.3.1.51), encoded by g.29670.CDS.34.
- 1-octadec-11-enoyl-sn-glycerol 3-phosphate + cis-octadec-11-enoyl-[acyl-carrier protein] (n-C18:1) => acyl carrier protein + 1,2-dioctadec-11-enoyl-sn-glycerol 3-phosphate in the cytoplasm. 1-octadec-7-enoyl-sn-glycerol 3-phosphate O-acyltransferase (n-C18:1) (EC 2.3.1.51), encoded by g.29670.CDS.34.
- CTP + H+ + 1,2-dioctadec-11-enoyl-sn-glycerol 3-phosphate => CDP-1,2-dioctadec-11-enoylglycerol + Diphosphate in the cytoplasm. CDP-diacylglycerol synthetase (n-C18:1) (EC 2.7.7.41), encoded by g.29670.CDS.1118.
- CDP-1,2-dioctadec-11-enoylglycerol + L-serine => CMP + H+ + phosphatidylserine (dioctadec-11-enoyl, n-C18:1) in the cytoplasm. Phosphatidylserine syntase (n-C18:1) (EC 2.7.8.8), encoded by g.29670.CDS.1722.
- H+ + phosphatidylserine (dioctadec-11-enoyl, n-C18:1) => CO2 + phosphatidylethanolamine (dioctadec-11-enoyl, n-C18:1) in the cytoplasm. Phosphatidylserine decarboxylase (n-C18:1) (EC 4.1.1.65), encoded by g.29670.CDS.1600.
- Glycerol 3-phosphate + NAD+ <=> Dihydroxyacetone phosphate + H+ + NADH in the cytoplasm. Glycerol-3-Phosphate Dehydrogenase (NAD) (EC 1.1.1.94), encoded by g.29670.CDS.1588 or g.29670.CDS.1588.
- Dihydroxyacetone phosphate + H2O => glycerone + phosphate in the cytoplasm. Alkaline Phosphatase (EC 3.1.3.1), encoded by g.29670.CDS.1788.
- Glycerol 3-phosphate + NADP+ => Dihydroxyacetone phosphate + H+ + NADPH in the cytoplasm. glycerol-3-phosphate dehydrogenase (NADP) (EC 1.1.1.94), encoded by g.29670.CDS.1588 or g.29670.CDS.1588.
- CTP + O-phosphonatoethanaminium(1-) + H+ => CDP-ethanolamine(1-) + Diphosphate in the cytoplasm. Phosphoethanolamine Cytidyltransferase (EC 2.7.7.14), encoded by g.29670.CDS.1893.

Genes: g.29670.CDS.2105, g.29670.CDS.34, g.29670.CDS.1788, g.29670.CDS.269, g.29670.CDS.2456, g.29670.CDS.1118, g.29670.CDS.1588, g.29670.CDS.1893, g.29670.CDS.1600, g.29670.CDS.1722